One subsystem of bsubtilis (hollowjellyfish0405/GEM-Analysis-gapseq-AlphaGEM-Zebrafish), a genome-scale metabolic model of an organism or community that the file does not name: 3 reactions and 4 genes.

reaction | equation | compartment | EC | gene rule | PMID
ATP:L-aspartate 4-phosphotransferase | ATP + L-Aspartate <-> ADP + 4-Phospho-L-aspartate | cytosol | 2.7.2.4 | sp_P08495_P08495 or sp_Q04795_Q04795 | -
L-Aspartate-4-semialdehyde:NADP+ oxidoreductase (phosphorylating) | Phosphate + NADP + L-Aspartate4-semialdehyde <-> H+ + NADPH + 4-Phospho-L-aspartate | cytosol | 1.2.1.11 | sp_Q04797_Q04797 | -
L-Aspartate-4-semialdehyde hydro-lyase (adding pyruvate and cyclizing) | Pyruvate + L-Aspartate4-semialdehyde -> H2O + H+ + (2S,4S)-4-Hydroxy-2,3,4,5-tetrahydrodipicolinate | cytosol | 4.3.3.7, 4.2.1.52 | sp_Q04796_Q04796 | -

Subsystem: dipicolinate biosynthesis